TRANSPORT, LYSOSOMAL in an organism or community that the file does not name
Subsystem of reduced_model_S42 (LewisLabUCSD/iCHO3K), a genome-scale metabolic model of an organism or community that the file does not name. It holds 70 reactions and 36 genes.

- 10-formyltetrahydrofolate-[glu](7) [cytosol] -> 10-formyltetrahydrofolate-[glu](7) [lysosome]. 7-glutamyl-10FTHF transport, lysosomal, no gene assigned.
- 10-formyltetrahydrofolate [cytosol] <-> 10-formyltetrahydrofolate [lysosome]. 10-Formyltetrahydrofolate lysosomal transport via diffusion, no gene assigned.
- heptaglutamyl folate (dhf) [cytosol] -> heptaglutamyl folate (dhf) [lysosome]. 7-glutamyl-DHF transport, lysosomal, no gene assigned.
- heptaglutamyl folate (thf) [cytosol] -> heptaglutamyl folate (thf) [lysosome]. 7-glutamyl-THF transport, lysosomal, no gene assigned.
- alpha galnac globoside [cytosol] <-> alpha galnac globoside [lysosome]. acgagbside hs intracellular transport, no gene assigned.
- n-acetyl-d-galactosamine [lysosome] -> n-acetyl-d-galactosamine [cytosol]. N-acetyl-galactosamine lysosomal efflux, no gene assigned.
- n-acetyl-d-glucosamine [lysosome] <-> n-acetyl-d-glucosamine [cytosol]. N-acetyl-glucosamine lysosomal efflux, no gene assigned.
- proton [cytosol] + n-acetylneuraminate [cytosol] <-> proton [lysosome] + n-acetylneuraminate [lysosome]. N-acetylneuraminate transport into lysososme, encoded by Slc17a5.
- adenosine [lysosome] <-> adenosine [cytosol]. adenosine facilated transport from lysosome, encoded by Slc29a3.
- atp c10h12n5o13p3 [cytosol] + 3 proton [cytosol] + h2o [cytosol] -> phosphate [cytosol] + adp c10h12n5o10p2 [cytosol] + 4 proton [lysosome]. V-type ATPase, H+ transporting, lysosomal (EC 3.6.3.14), encoded by ((Atp6v0a4 and Atp6v0b and Atp6v0c and Atp6v0e1 and Atp6v0d2) or (Atp6v0a4 and Atp6v0b and Atp6v0c and Atp6v0e1 and Atp6v0d1) or (Atp6v0b and Atp6v0c and Atp6v0e1 and Atp6v0a1 and Atp6v0d2) or (Atp6v0b and Atp6v0c and Atp6v0e1 and Atp6v0a1 and Atp6v0d1) or (Atp6v0b and Atp6v0c and Atp6v0e1 and Atp6v0a4 and Atp6v0d2) or (Atp6v0b and Atp6v0c and Atp6v0e1 and Tcirg1 and Atp6v0d1) or (Atp6v0b and Atp6v0c and Atp6v0e1 and Atp6v0d2 and Atp6v0a4) or (Atp6v0b and Atp6v0c and Atp6v0e1 and Atp6v0d1 and Atp6v0a2) or (Atp6v0b and Atp6v0c and Atp6v0e1 and Tcirg1 and Atp6v0d2) or (Atp6v0b and Atp6v0c and Atp6v0e1 and Atp6v0a4 and Atp6v0d1) or (Atp6v0b and Atp6v0c and Atp6v0e1 and Atp6v0d2 and Atp6v0a2) or (Atp6v0b and Atp6v0c and Atp6v0e1 and Atp6v0d1 and Atp6v0a4) or (Atp6v0b and Atp6v0c and Atp6v0e1 and Tcirg1 and Atp6v0d2) or (Atp6v0b and Atp6v0c and Atp6v0e1 and Tcirg1 and Atp6v0d1)) and ((Atp6v1d and Atp6v1f and Atp6v1e1 and Atp6v1c2 and Atp6v1a and Atp6v1h and Atp6v1g1 and Atp6v1b2) or (Atp6v1d and Atp6v1f and Atp6v1g3 and Atp6v1c2 and Atp6v1b1 and Atp6v1e2 and Atp6v1h and Atp6v1a) or (Atp6v1d and Atp6v1h and Atp6v1f and Atp6v1g2 and Atp6v1e2 and Atp6v1a and Atp6v1b2 and Atp6v1c1) or (Atp6v1d and Atp6v1f and Atp6v1c2 and Atp6v1g2 and Atp6v1a and Atp6v1e2 and Atp6v1h and Atp6v1b2) or (Atp6v1d and Atp6v1f and Atp6v1g2 and Atp6v1h and Atp6v1e1 and Atp6v1c1 and Atp6v1a and Atp6v1b2) or (Atp6v1d and Atp6v1h and Atp6v1f and Atp6v1g2 and Atp6v1e1 and Atp6v1a and Atp6v1c1 and Atp6v1b2) or (Atp6v1d and Atp6v1h and Atp6v1f and Atp6v1g3 and Atp6v1e1 and Atp6v1b1 and Atp6v1a and Atp6v1c1) or (Atp6v1d and Atp6v1f and Atp6v1c2 and Atp6v1e2 and Atp6v1g3 and Atp6v1h and Atp6v1a and Atp6v1b2) or (Atp6v1d and Atp6v1f and Atp6v1g3 and Atp6v1e1 and Atp6v1b1 and Atp6v1a and Atp6v1h and Atp6v1c1) or (Atp6v1d and Atp6v1f and Atp6v1h and Atp6v1e1 and Atp6v1c2 and Atp6v1g2 and Atp6v1b1 and Atp6v1a) or (Atp6v1d and Atp6v1f and Atp6v1g2 and Atp6v1c1 and Atp6v1a and Atp6v1e2 and Atp6v1h and Atp6v1b2) or (Atp6v1d and Atp6v1h and Atp6v1f and Atp6v1a and Atp6v1e2 and Atp6v1g1 and Atp6v1c1 and Atp6v1b2) or (Atp6v1d and Atp6v1h and Atp6v1f and Atp6v1g2 and Atp6v1c2 and Atp6v1b1 and Atp6v1e2 and Atp6v1a) or (Atp6v1d and Atp6v1f and Atp6v1g2 and Atp6v1b1 and Atp6v1e1 and Atp6v1c1 and Atp6v1a and Atp6v1h) or (Atp6v1d and Atp6v1f and Atp6v1e2 and Atp6v1g3 and Atp6v1h and Atp6v1a and Atp6v1b2 and Atp6v1c1) or (Atp6v1d and Atp6v1h and Atp6v1f and Atp6v1g2 and Atp6v1e2 and Atp6v1c1 and Atp6v1a and Atp6v1b2) or (Atp6v1d and Atp6v1f and Atp6v1h and Atp6v1e1 and Atp6v1b1 and Atp6v1a and Atp6v1g3 and Atp6v1c1) or (Atp6v1d and Atp6v1h and Atp6v1f and Atp6v1g2 and Atp6v1e1 and Atp6v1c1 and Atp6v1b1 and Atp6v1a) or (Atp6v1d and Atp6v1f and Atp6v1e1 and Atp6v1a and Atp6v1h and Atp6v1g3 and Atp6v1c1 and Atp6v1b2) or (Atp6v1d and Atp6v1h and Atp6v1f and Atp6v1g2 and Atp6v1b1 and Atp6v1e2 and Atp6v1c1 and Atp6v1a) or (Atp6v1d and Atp6v1f and Atp6v1g2 and Atp6v1e2 and Atp6v1h and Atp6v1a and Atp6v1b2 and Atp6v1c1) or (Atp6v1d and Atp6v1h and Atp6v1f and Atp6v1b1 and Atp6v1a and Atp6v1e2 and Atp6v1g1 and Atp6v1c1) or (Atp6v1d and Atp6v1h and Atp6v1f and Atp6v1g2 and Atp6v1b1 and Atp6v1e2 and Atp6v1c1 and Atp6v1a) or (Atp6v1d and Atp6v1f and Atp6v1g3 and Atp6v1c2 and Atp6v1b1 and Atp6v1a and Atp6v1e2 and Atp6v1h) or (Atp6v1d and Atp6v1f and Atp6v1c2 and Atp6v1b1 and Atp6v1e2 and Atp6v1g3 and Atp6v1h and Atp6v1a) or (Atp6v1d and Atp6v1f and Atp6v1g2 and Atp6v1b1 and Atp6v1h and Atp6v1e1 and Atp6v1a and Atp6v1c1) or (Atp6v1d and Atp6v1h and Atp6v1f and Atp6v1g3 and Atp6v1e1 and Atp6v1c1 and Atp6v1a and Atp6v1b2) or (Atp6v1d and Atp6v1h and Atp6v1f and Atp6v1g3 and Atp6v1e2 and Atp6v1a and Atp6v1b2 and Atp6v1c1) or (Atp6v1d and Atp6v1f and Atp6v1g3 and Atp6v1e1 and Atp6v1a and Atp6v1h and Atp6v1c1 and Atp6v1b2) or (Atp6v1d and Atp6v1h and Atp6v1f and Atp6v1b1 and Atp6v1e2 and Atp6v1g3 and Atp6v1c1 and Atp6v1a) or (Atp6v1d and Atp6v1f and Atp6v1e2 and Atp6v1g3 and Atp6v1h and Atp6v1c1 and Atp6v1a and Atp6v1b2) or (Atp6v1d and Atp6v1f and Atp6v1c2 and Atp6v1g2 and Atp6v1b1 and Atp6v1e2 and Atp6v1h and Atp6v1a) or (Atp6v1d and Atp6v1h and Atp6v1f and Atp6v1g3 and Atp6v1e1 and Atp6v1c2 and Atp6v1a and Atp6v1b2) or (Atp6v1d and Atp6v1h and Atp6v1f and Atp6v1c2 and Atp6v1a and Atp6v1e2 and Atp6v1g1 and Atp6v1b2) or (Atp6v1d and Atp6v1f and Atp6v1c1 and Atp6v1g2 and Atp6v1a and Atp6v1e2 and Atp6v1h and Atp6v1b2) or (Atp6v1d and Atp6v1f and Atp6v1g3 and Atp6v1b1 and Atp6v1e2 and Atp6v1h and Atp6v1c1 and Atp6v1a) or (Atp6v1d and Atp6v1h and Atp6v1f and Atp6v1e1 and Atp6v1g2 and Atp6v1b1 and Atp6v1a and Atp6v1c1) or (Atp6v1d and Atp6v1f and Atp6v1h and Atp6v1g3 and Atp6v1e1 and Atp6v1c2 and Atp6v1a and Atp6v1b2) or (Atp6v1d and Atp6v1h and Atp6v1f and Atp6v1e1 and Atp6v1c1 and Atp6v1a and Atp6v1g3 and Atp6v1b2) or (Atp6v1d and Atp6v1h and Atp6v1f and Atp6v1g2 and Atp6v1e2 and Atp6v1c1 and Atp6v1a and Atp6v1b2) or (Atp6v1d and Atp6v1f and Atp6v1g2 and Atp6v1h and Atp6v1e1 and Atp6v1a and Atp6v1b2 and Atp6v1c1) or (Atp6v1d and Atp6v1f and Atp6v1g2 and Atp6v1e1 and Atp6v1c1 and Atp6v1a and Atp6v1h and Atp6v1b2) or (Atp6v1d and Atp6v1f and Atp6v1g2 and Atp6v1e2 and Atp6v1h and Atp6v1a and Atp6v1b2 and Atp6v1c1) or (Atp6v1d and Atp6v1f and Atp6v1g3 and Atp6v1e1 and Atp6v1c1 and Atp6v1a and Atp6v1h and Atp6v1b2) or (Atp6v1d and Atp6v1f and Atp6v1g3 and Atp6v1e2 and Atp6v1h and Atp6v1c1 and Atp6v1a and Atp6v1b2) or (Atp6v1d and Atp6v1f and Atp6v1e1 and Atp6v1c1 and Atp6v1a and Atp6v1h and Atp6v1g1 and Atp6v1b2) or (Atp6v1d and Atp6v1f and Atp6v1g2 and Atp6v1b1 and Atp6v1h and Atp6v1e1 and Atp6v1c1 and Atp6v1a) or (Atp6v1d and Atp6v1f and Atp6v1e1 and Atp6v1c2 and Atp6v1a and Atp6v1h and Atp6v1g3 and Atp6v1b2) or (Atp6v1d and Atp6v1h and Atp6v1f and Atp6v1e1 and Atp6v1c2 and Atp6v1a and Atp6v1g1 and Atp6v1b2) or (Atp6v1d and Atp6v1f and Atp6v1g3 and Atp6v1b1 and Atp6v1e2 and Atp6v1h and Atp6v1a and Atp6v1c1) or (Atp6v1d and Atp6v1f and Atp6v1h and Atp6v1g3 and Atp6v1e1 and Atp6v1b1 and Atp6v1a and Atp6v1c1) or (Atp6v1d and Atp6v1f and Atp6v1h and Atp6v1e1 and Atp6v1a and Atp6v1g3 and Atp6v1c1 and Atp6v1b2) or (Atp6v1d and Atp6v1f and Atp6v1a and Atp6v1e2 and Atp6v1h and Atp6v1g1 and Atp6v1c1 and Atp6v1b2) or (Atp6v1d and Atp6v1f and Atp6v1g2 and Atp6v1b1 and Atp6v1e2 and Atp6v1h and Atp6v1c1 and Atp6v1a) or (Atp6v1d and Atp6v1f and Atp6v1h and Atp6v1g3 and Atp6v1e1 and Atp6v1c1 and Atp6v1b1 and Atp6v1a) or (Atp6v1d and Atp6v1h and Atp6v1f and Atp6v1e1 and Atp6v1c2 and Atp6v1g2 and Atp6v1a and Atp6v1b2) or (Atp6v1d and Atp6v1f and Atp6v1g2 and Atp6v1b1 and Atp6v1h and Atp6v1e1 and Atp6v1a and Atp6v1c1) or (Atp6v1d and Atp6v1f and Atp6v1c2 and Atp6v1a and Atp6v1e2 and Atp6v1h and Atp6v1g1 and Atp6v1b2) or (Atp6v1d and Atp6v1h and Atp6v1f and Atp6v1e1 and Atp6v1c1 and Atp6v1a and Atp6v1g1 and Atp6v1b2) or (Atp6v1d and Atp6v1h and Atp6v1f and Atp6v1b1 and Atp6v1g3 and Atp6v1e1 and Atp6v1c1 and Atp6v1a) or (Atp6v1d and Atp6v1h and Atp6v1f and Atp6v1c1 and Atp6v1b1 and Atp6v1a and Atp6v1e2 and Atp6v1g1) or (Atp6v1d and Atp6v1f and Atp6v1e1 and Atp6v1c2 and Atp6v1b1 and Atp6v1a and Atp6v1h and Atp6v1g3) or (Atp6v1d and Atp6v1h and Atp6v1f and Atp6v1g2 and Atp6v1b1 and Atp6v1e2 and Atp6v1a and Atp6v1c1) or (Atp6v1d and Atp6v1h and Atp6v1f and Atp6v1c2 and Atp6v1b1 and Atp6v1a and Atp6v1e2 and Atp6v1g1) or (Atp6v1d and Atp6v1f and Atp6v1h and Atp6v1e1 and Atp6v1c2 and Atp6v1a and Atp6v1g3 and Atp6v1b2) or (Atp6v1d and Atp6v1f and Atp6v1c2 and Atp6v1a and Atp6v1e2 and Atp6v1h and Atp6v1g3 and Atp6v1b2) or (Atp6v1d and Atp6v1f and Atp6v1g2 and Atp6v1h and Atp6v1e1 and Atp6v1a and Atp6v1b2 and Atp6v1c1) or (Atp6v1d and Atp6v1f and Atp6v1g2 and Atp6v1h and Atp6v1e1 and Atp6v1c2 and Atp6v1a and Atp6v1b2) or (Atp6v1d and Atp6v1f and Atp6v1g3 and Atp6v1c2 and Atp6v1a and Atp6v1e2 and Atp6v1h and Atp6v1b2) or (Atp6v1d and Atp6v1f and Atp6v1e1 and Atp6v1c1 and Atp6v1a and Atp6v1h and Atp6v1g3 and Atp6v1b2) or (Atp6v1d and Atp6v1h and Atp6v1f and Atp6v1g3 and Atp6v1b1 and Atp6v1e2 and Atp6v1c1 and Atp6v1a) or (Atp6v1d and Atp6v1f and Atp6v1h and Atp6v1c2 and Atp6v1b1 and Atp6v1a and Atp6v1e2 and Atp6v1g1) or (Atp6v1d and Atp6v1h and Atp6v1f and Atp6v1e2 and Atp6v1g3 and Atp6v1a and Atp6v1b2 and Atp6v1c1) or (Atp6v1d and Atp6v1h and Atp6v1f and Atp6v1c2 and Atp6v1e2 and Atp6v1g3 and Atp6v1a and Atp6v1b2) or (Atp6v1d and Atp6v1f and Atp6v1b1 and Atp6v1g1 and Atp6v1h and Atp6v1e1 and Atp6v1c1 and Atp6v1a) or (Atp6v1d and Atp6v1h and Atp6v1f and Atp6v1e1 and Atp6v1c1 and Atp6v1b1 and Atp6v1a and Atp6v1g1) or (Atp6v1d and Atp6v1f and Atp6v1g2 and Atp6v1b1 and Atp6v1a and Atp6v1e2 and Atp6v1h and Atp6v1c1) or (Atp6v1d and Atp6v1f and Atp6v1h and Atp6v1g3 and Atp6v1e1 and Atp6v1c2 and Atp6v1b1 and Atp6v1a) or (Atp6v1d and Atp6v1f and Atp6v1b1 and Atp6v1g1 and Atp6v1h and Atp6v1e1 and Atp6v1a and Atp6v1c1) or (Atp6v1d and Atp6v1f and Atp6v1g1 and Atp6v1h and Atp6v1e1 and Atp6v1a and Atp6v1b2 and Atp6v1c1) or (Atp6v1d and Atp6v1f and Atp6v1e1 and Atp6v1c2 and Atp6v1b1 and Atp6v1a and Atp6v1h and Atp6v1g1) or (Atp6v1d and Atp6v1h and Atp6v1f and Atp6v1g2 and Atp6v1c2 and Atp6v1e2 and Atp6v1a and Atp6v1b2) or (Atp6v1d and Atp6v1f and Atp6v1e1 and Atp6v1c2 and Atp6v1g2 and Atp6v1b1 and Atp6v1a and Atp6v1h) or (Atp6v1d and Atp6v1f and Atp6v1b1 and Atp6v1e2 and Atp6v1g3 and Atp6v1h and Atp6v1a and Atp6v1c1) or (Atp6v1d and Atp6v1f and Atp6v1b1 and Atp6v1g3 and Atp6v1e1 and Atp6v1c1 and Atp6v1a and Atp6v1h) or (Atp6v1d and Atp6v1h and Atp6v1f and Atp6v1g3 and Atp6v1c2 and Atp6v1b1 and Atp6v1e2 and Atp6v1a) or (Atp6v1d and Atp6v1h and Atp6v1f and Atp6v1e1 and Atp6v1b1 and Atp6v1a and Atp6v1g3 and Atp6v1c1) or (Atp6v1d and Atp6v1h and Atp6v1f and Atp6v1g3 and Atp6v1e2 and Atp6v1c1 and Atp6v1a and Atp6v1b2) or (Atp6v1d and Atp6v1f and Atp6v1e1 and Atp6v1b1 and Atp6v1a and Atp6v1h and Atp6v1g1 and Atp6v1c1) or (Atp6v1d and Atp6v1f and Atp6v1g2 and Atp6v1c2 and Atp6v1b1 and Atp6v1e2 and Atp6v1h and Atp6v1a) or (Atp6v1d and Atp6v1f and Atp6v1h and Atp6v1e1 and Atp6v1c1 and Atp6v1a and Atp6v1g3 and Atp6v1b2) or (Atp6v1d and Atp6v1f and Atp6v1c2 and Atp6v1g2 and Atp6v1e2 and Atp6v1h and Atp6v1a and Atp6v1b2) or (Atp6v1d and Atp6v1f and Atp6v1g2 and Atp6v1b1 and Atp6v1e2 and Atp6v1h and Atp6v1a and Atp6v1c1) or (Atp6v1d and Atp6v1h and Atp6v1f and Atp6v1e1 and Atp6v1a and Atp6v1g1 and Atp6v1c1 and Atp6v1b2) or (Atp6v1d and Atp6v1f and Atp6v1g2 and Atp6v1b1 and Atp6v1a and Atp6v1e2 and Atp6v1h and Atp6v1c1) or (Atp6v1d and Atp6v1f and Atp6v1g2 and Atp6v1b1 and Atp6v1h and Atp6v1e1 and Atp6v1c1 and Atp6v1a) or (Atp6v1d and Atp6v1h and Atp6v1f and Atp6v1g2 and Atp6v1e1 and Atp6v1c1 and Atp6v1a and Atp6v1b2) or (Atp6v1d and Atp6v1f and Atp6v1g2 and Atp6v1h and Atp6v1e1 and Atp6v1c1 and Atp6v1a and Atp6v1b2) or (Atp6v1d and Atp6v1f and Atp6v1g3 and Atp6v1c1 and Atp6v1a and Atp6v1e2 and Atp6v1h and Atp6v1b2) or (Atp6v1d and Atp6v1h and Atp6v1f and Atp6v1g3 and Atp6v1e1 and Atp6v1a and Atp6v1c1 and Atp6v1b2) or (Atp6v1d and Atp6v1f and Atp6v1g2 and Atp6v1c2 and Atp6v1a and Atp6v1e2 and Atp6v1h and Atp6v1b2) or (Atp6v1d and Atp6v1f and Atp6v1g3 and Atp6v1e2 and Atp6v1h and Atp6v1a and Atp6v1b2 and Atp6v1c1) or (Atp6v1d and Atp6v1f and Atp6v1g2 and Atp6v1e1 and Atp6v1a and Atp6v1h and Atp6v1b2 and Atp6v1c1) or (Atp6v1d and Atp6v1f and Atp6v1g2 and Atp6v1b1 and Atp6v1e1 and Atp6v1a and Atp6v1h and Atp6v1c1) or (Atp6v1d and Atp6v1f and Atp6v1h and Atp6v1c2 and Atp6v1a and Atp6v1e2 and Atp6v1g1 and Atp6v1b2) or (Atp6v1d and Atp6v1f and Atp6v1g3 and Atp6v1c1 and Atp6v1b1 and Atp6v1a and Atp6v1e2 and Atp6v1h) or (Atp6v1d and Atp6v1h and Atp6v1f and Atp6v1g2 and Atp6v1b1 and Atp6v1e2 and Atp6v1a and Atp6v1c1) or (Atp6v1d and Atp6v1f and Atp6v1g3 and Atp6v1a and Atp6v1e2 and Atp6v1h and Atp6v1c1 and Atp6v1b2) or (Atp6v1d and Atp6v1f and Atp6v1g3 and Atp6v1e1 and Atp6v1c1 and Atp6v1b1 and Atp6v1a and Atp6v1h) or (Atp6v1d and Atp6v1h and Atp6v1f and Atp6v1g3 and Atp6v1e1 and Atp6v1c2 and Atp6v1b1 and Atp6v1a) or (Atp6v1d and Atp6v1f and Atp6v1h and Atp6v1g3 and Atp6v1e1 and Atp6v1a and Atp6v1c1 and Atp6v1b2) or (Atp6v1d and Atp6v1h and Atp6v1f and Atp6v1g2 and Atp6v1e2 and Atp6v1a and Atp6v1b2 and Atp6v1c1) or (Atp6v1d and Atp6v1f and Atp6v1h and Atp6v1b1 and Atp6v1a and Atp6v1e2 and Atp6v1g1 and Atp6v1c1) or (Atp6v1d and Atp6v1f and Atp6v1h and Atp6v1g3 and Atp6v1e1 and Atp6v1c1 and Atp6v1a and Atp6v1b2) or (Atp6v1d and Atp6v1f and Atp6v1e1 and Atp6v1c2 and Atp6v1g2 and Atp6v1a and Atp6v1h and Atp6v1b2) or (Atp6v1d and Atp6v1f and Atp6v1c1 and Atp6v1g2 and Atp6v1b1 and Atp6v1a and Atp6v1e2 and Atp6v1h) or (Atp6v1d and Atp6v1h and Atp6v1f and Atp6v1g3 and Atp6v1c2 and Atp6v1e2 and Atp6v1a and Atp6v1b2) or (Atp6v1d and Atp6v1f and Atp6v1h and Atp6v1e1 and Atp6v1c2 and Atp6v1b1 and Atp6v1a and Atp6v1g3) or (Atp6v1d and Atp6v1h and Atp6v1f and Atp6v1e1 and Atp6v1c2 and Atp6v1b1 and Atp6v1a and Atp6v1g1) or (Atp6v1d and Atp6v1f and Atp6v1c1 and Atp6v1a and Atp6v1e2 and Atp6v1h and Atp6v1g3 and Atp6v1b2) or (Atp6v1d and Atp6v1f and Atp6v1e1 and Atp6v1a and Atp6v1h and Atp6v1g1 and Atp6v1c1 and Atp6v1b2) or (Atp6v1d and Atp6v1h and Atp6v1f and Atp6v1g2 and Atp6v1e1 and Atp6v1b1 and Atp6v1a and Atp6v1c1) or (Atp6v1d and Atp6v1f and Atp6v1g2 and Atp6v1h and Atp6v1e1 and Atp6v1c2 and Atp6v1b1 and Atp6v1a) or (Atp6v1d and Atp6v1f and Atp6v1c1 and Atp6v1a and Atp6v1e2 and Atp6v1h and Atp6v1g1 and Atp6v1b2) or (Atp6v1d and Atp6v1f and Atp6v1b1 and Atp6v1a and Atp6v1e2 and Atp6v1h and Atp6v1g1 and Atp6v1c1) or (Atp6v1d and Atp6v1f and Atp6v1g2 and Atp6v1e2 and Atp6v1h and Atp6v1c1 and Atp6v1a and Atp6v1b2) or (Atp6v1d and Atp6v1h and Atp6v1f and Atp6v1e1 and Atp6v1c2 and Atp6v1g2 and Atp6v1b1 and Atp6v1a) or (Atp6v1d and Atp6v1h and Atp6v1f and Atp6v1e2 and Atp6v1g3 and Atp6v1c1 and Atp6v1a and Atp6v1b2) or (Atp6v1d and Atp6v1f and Atp6v1e1 and Atp6v1b1 and Atp6v1a and Atp6v1h and Atp6v1g3 and Atp6v1c1) or (Atp6v1d and Atp6v1h and Atp6v1f and Atp6v1c1 and Atp6v1a and Atp6v1e2 and Atp6v1g1 and Atp6v1b2) or (Atp6v1d and Atp6v1f and Atp6v1g2 and Atp6v1e1 and Atp6v1c1 and Atp6v1a and Atp6v1h and Atp6v1b2) or (Atp6v1d and Atp6v1f and Atp6v1g1 and Atp6v1h and Atp6v1e1 and Atp6v1c1 and Atp6v1a and Atp6v1b2) or (Atp6v1d and Atp6v1h and Atp6v1f and Atp6v1e1 and Atp6v1c1 and Atp6v1g2 and Atp6v1b1 and Atp6v1a) or (Atp6v1d and Atp6v1f and Atp6v1g3 and Atp6v1b1 and Atp6v1a and Atp6v1e2 and Atp6v1h and Atp6v1c1) or (Atp6v1d and Atp6v1f and Atp6v1g3 and Atp6v1e1 and Atp6v1c2 and Atp6v1a and Atp6v1h and Atp6v1b2) or (Atp6v1d and Atp6v1f and Atp6v1g2 and Atp6v1a and Atp6v1e2 and Atp6v1h and Atp6v1c1 and Atp6v1b2) or (Atp6v1d and Atp6v1f and Atp6v1g2 and Atp6v1c2 and Atp6v1e2 and Atp6v1h and Atp6v1a and Atp6v1b2) or (Atp6v1d and Atp6v1f and Atp6v1h and Atp6v1c1 and Atp6v1b1 and Atp6v1a and Atp6v1e2 and Atp6v1g1) or (Atp6v1d and Atp6v1h and Atp6v1f and Atp6v1e1 and Atp6v1c2 and Atp6v1a and Atp6v1g3 and Atp6v1b2) or (Atp6v1d and Atp6v1h and Atp6v1f and Atp6v1c2 and Atp6v1g2 and Atp6v1b1 and Atp6v1e2 and Atp6v1a) or (Atp6v1d and Atp6v1f and Atp6v1g2 and Atp6v1e1 and Atp6v1a and Atp6v1h and Atp6v1b2 and Atp6v1c1) or (Atp6v1d and Atp6v1f and Atp6v1g2 and Atp6v1c2 and Atp6v1b1 and Atp6v1a and Atp6v1e2 and Atp6v1h) or (Atp6v1d and Atp6v1f and Atp6v1h and Atp6v1e1 and Atp6v1c2 and Atp6v1a and Atp6v1g1 and Atp6v1b2) or (Atp6v1d and Atp6v1f and Atp6v1c2 and Atp6v1g2 and Atp6v1b1 and Atp6v1a and Atp6v1e2 and Atp6v1h) or (Atp6v1d and Atp6v1h and Atp6v1f and Atp6v1c2 and Atp6v1g2 and Atp6v1e2 and Atp6v1a and Atp6v1b2) or (Atp6v1d and Atp6v1f and Atp6v1b1 and Atp6v1e2 and Atp6v1g3 and Atp6v1h and Atp6v1c1 and Atp6v1a) or (Atp6v1d and Atp6v1f and Atp6v1h and Atp6v1e1 and Atp6v1c2 and Atp6v1g2 and Atp6v1a and Atp6v1b2) or (Atp6v1d and Atp6v1f and Atp6v1g2 and Atp6v1e1 and Atp6v1c2 and Atp6v1b1 and Atp6v1a and Atp6v1h) or (Atp6v1d and Atp6v1h and Atp6v1f and Atp6v1e1 and Atp6v1c1 and Atp6v1g2 and Atp6v1a and Atp6v1b2) or (Atp6v1d and Atp6v1f and Atp6v1h and Atp6v1a and Atp6v1e2 and Atp6v1g1 and Atp6v1c1 and Atp6v1b2) or (Atp6v1d and Atp6v1f and Atp6v1g2 and Atp6v1e2 and Atp6v1h and Atp6v1c1 and Atp6v1a and Atp6v1b2) or (Atp6v1d and Atp6v1f and Atp6v1g2 and Atp6v1b1 and Atp6v1e2 and Atp6v1h and Atp6v1a and Atp6v1c1) or (Atp6v1d and Atp6v1f and Atp6v1g2 and Atp6v1b1 and Atp6v1e2 and Atp6v1h and Atp6v1c1 and Atp6v1a) or (Atp6v1d and Atp6v1f and Atp6v1c1 and Atp6v1b1 and Atp6v1a and Atp6v1e2 and Atp6v1h and Atp6v1g3) or (Atp6v1d and Atp6v1f and Atp6v1g2 and Atp6v1e1 and Atp6v1c2 and Atp6v1a and Atp6v1h and Atp6v1b2) or (Atp6v1d and Atp6v1f and Atp6v1h and Atp6v1c1 and Atp6v1a and Atp6v1e2 and Atp6v1g1 and Atp6v1b2) or (Atp6v1d and Atp6v1f and Atp6v1g3 and Atp6v1c2 and Atp6v1e2 and Atp6v1h and Atp6v1a and Atp6v1b2) or (Atp6v1d and Atp6v1f and Atp6v1c1 and Atp6v1b1 and Atp6v1a and Atp6v1e2 and Atp6v1h and Atp6v1g1) or (Atp6v1d and Atp6v1f and Atp6v1e1 and Atp6v1c1 and Atp6v1b1 and Atp6v1a and Atp6v1h and Atp6v1g1) or (Atp6v1d and Atp6v1h and Atp6v1f and Atp6v1g2 and Atp6v1e1 and Atp6v1c2 and Atp6v1b1 and Atp6v1a) or (Atp6v1d and Atp6v1f and Atp6v1c2 and Atp6v1b1 and Atp6v1a and Atp6v1e2 and Atp6v1h and Atp6v1g1) or (Atp6v1d and Atp6v1f and Atp6v1g3 and Atp6v1e1 and Atp6v1c2 and Atp6v1b1 and Atp6v1a and Atp6v1h) or (Atp6v1d and Atp6v1f and Atp6v1g2 and Atp6v1b1 and Atp6v1e1 and Atp6v1a and Atp6v1h and Atp6v1c1) or (Atp6v1d and Atp6v1h and Atp6v1f and Atp6v1e1 and Atp6v1g2 and Atp6v1a and Atp6v1c1 and Atp6v1b2) or (Atp6v1d and Atp6v1h and Atp6v1f and Atp6v1b1 and Atp6v1e2 and Atp6v1g3 and Atp6v1a and Atp6v1c1) or (Atp6v1d and Atp6v1f and Atp6v1g2 and Atp6v1a and Atp6v1e2 and Atp6v1h and Atp6v1c1 and Atp6v1b2) or (Atp6v1d and Atp6v1h and Atp6v1f and Atp6v1c2 and Atp6v1b1 and Atp6v1e2 and Atp6v1g3 and Atp6v1a) or (Atp6v1d and Atp6v1h and Atp6v1f and Atp6v1g3 and Atp6v1b1 and Atp6v1e2 and Atp6v1a and Atp6v1c1) or (Atp6v1d and Atp6v1f and Atp6v1a and Atp6v1e2 and Atp6v1h and Atp6v1g3 and Atp6v1c1 and Atp6v1b2) or (Atp6v1d and Atp6v1f and Atp6v1g2 and Atp6v1c1 and Atp6v1b1 and Atp6v1a and Atp6v1e2 and Atp6v1h) or (Atp6v1d and Atp6v1h and Atp6v1f and Atp6v1e1 and Atp6v1c2 and Atp6v1b1 and Atp6v1a and Atp6v1g3) or (Atp6v1d and Atp6v1h and Atp6v1f and Atp6v1e1 and Atp6v1b1 and Atp6v1a and Atp6v1g1 and Atp6v1c1) or (Atp6v1d and Atp6v1h and Atp6v1f and Atp6v1e1 and Atp6v1a and Atp6v1g3 and Atp6v1c1 and Atp6v1b2) or (Atp6v1d and Atp6v1f and Atp6v1h and Atp6v1e1 and Atp6v1c2 and Atp6v1b1 and Atp6v1a and Atp6v1g1) or (Atp6v1d and Atp6v1f and Atp6v1b1 and Atp6v1a and Atp6v1e2 and Atp6v1h and Atp6v1g3 and Atp6v1c1) or (Atp6v1d and Atp6v1f and Atp6v1c2 and Atp6v1b1 and Atp6v1a and Atp6v1e2 and Atp6v1h and Atp6v1g3) or (Atp6v1d and Atp6v1h and Atp6v1f and Atp6v1g3 and Atp6v1e1 and Atp6v1c1 and Atp6v1b1 and Atp6v1a) or (Atp6v1d and Atp6v1f and Atp6v1g2 and Atp6v1b1 and Atp6v1e1 and Atp6v1c1 and Atp6v1a and Atp6v1h) or (Atp6v1d and Atp6v1h and Atp6v1f and Atp6v1g2 and Atp6v1e1 and Atp6v1c2 and Atp6v1a and Atp6v1b2) or (Atp6v1d and Atp6v1f and Atp6v1b1 and Atp6v1g3 and Atp6v1h and Atp6v1e1 and Atp6v1c1 and Atp6v1a)).
- hyaluronan [cytosol] <-> hyaluronan [lysosome]. BiGGRxn76, encoded by Hyal2 or Hyal1 or Hyal3 or Hyal4 or Cemip2 or LOC100759710 or LOC100759996 or LOC100760289 or Cemip or LOC100764094 or LOC100767253 or LOC103158809.
- choline phosphate c5h13no4p [cytosol] <-> choline phosphate c5h13no4p [lysosome]. choline phosphate intracellular transport, no gene assigned.
- coenzyme a [cytosol] <-> coenzyme a [lysosome]. CoA transport in lysosome via diffusion, no gene assigned.
- cervonic acid, c22:6 n-3 [lysosome] <-> cervonic acid, c22:6 n-3 [cytosol]. Intracellular Transport of Cervonic Acid, C22:6 N-3, no gene assigned.
- chondroitin sulfate a (galnac4s-glca) proteoglycan [extracellular space] -> chondroitin sulfate a (galnac4s-glca) proteoglycan [lysosome]. chondroitin sulfate A transport, extracellular to lysosome, no gene assigned.
- chondroitin sulfate b / dermatan sulfate (idoa2s-galnac4s) proteoglycan [extracellular space] -> chondroitin sulfate b / dermatan sulfate (idoa2s-galnac4s) proteoglycan [lysosome]. chondroitin sulfate B transport, extracellular to lysosome, no gene assigned.
- chondroitin sulfate c (galnac6s-glca) proteoglycan [extracellular space] -> chondroitin sulfate c (galnac6s-glca) proteoglycan [lysosome]. chondroitin sulfate C transport, extracellular to lysosome, no gene assigned.
- chondroitin sulfate d (glcnac6s-glca2s) proteoglycan [extracellular space] -> chondroitin sulfate d (glcnac6s-glca2s) proteoglycan [lysosome]. chondroitin sulfate D transport, extracellular to lysosome, no gene assigned.
- chondroitin sulfate e (galnac4,6dis-glca) proteoglycan [extracellular space] -> chondroitin sulfate e (galnac4,6dis-glca) proteoglycan [lysosome]. chondroitin sulfate E transport, extracellular to lysosome, no gene assigned.
- maltotriose c18h32o16 [lysosome] <-> maltotriose c18h32o16 [extracellular space]. DDRxns183, no gene assigned.
- 7,8-dihydrofolate [cytosol] <-> 7,8-dihydrofolate [lysosome]. dihydrofolate reversible lysosomal transport, no gene assigned.
- digalactosylceramide [cytosol] <-> digalactosylceramide [lysosome]. digalside hs intracellular transport, no gene assigned.
- l-fucose [lysosome] -> l-fucose [cytosol]. L-fucose efflux from lysosome, no gene assigned.
- d-galactose [lysosome] -> d-galactose [cytosol]. galactose efflux from lysosome, no gene assigned.
- d-glucose [lysosome] -> d-glucose [cytosol]. glucose efflux from lysosome, no gene assigned.
- proton [cytosol] + d-glucuronate [cytosol] <-> proton [lysosome] + d-glucuronate [lysosome]. glucuronate transport, lysososme, encoded by Slc17a5.
- l-glutamate(1-) [lysosome] -> l-glutamate(1-) [cytosol]. Glutamate transport, lysosomal, no gene assigned.
- ganglioside gm1 [extracellular space] -> ganglioside gm1 [lysosome]. Ganglioside Gm1 Endocytosis, no gene assigned.
- guanosine [lysosome] <-> guanosine [cytosol]. guanosine facilated transport from lysosome, encoded by Slc29a3.
- h2o [cytosol] <-> h2o [lysosome]. H2O transport, lysosomal, no gene assigned.
- heparan sulfate proteoglycan [extracellular space] -> heparan sulfate proteoglycan [lysosome]. heparan sulfate transport, extracellular to lysosome, no gene assigned.
- proton [cytosol] + l-iduronate [cytosol] <-> proton [lysosome] + l-iduronate [lysosome]. iduronate transport into lysososme, encoded by Slc17a5.
- keratan sulfate ii (core 2-linked) [extracellular space] -> keratan sulfate ii (core 2-linked) [lysosome]. keratan sulfate II (core 2) transport, extracellular to lysosome, no gene assigned.
- keratan sulfate ii (core 4-linked) [extracellular space] -> keratan sulfate ii (core 4-linked) [lysosome]. keratan sulfate II (core 4) transport, extracellular to lysosome, no gene assigned.
- keratan sulfate i [extracellular space] -> keratan sulfate i [lysosome]. keratan sulfate I transport, extracellular to lysosome, no gene assigned.
- lactose [cytosol] -> lactose [lysosome]. lactose transport from cytosol to lysosome (via autophagocytosis), no gene assigned.
- d-mannose [lysosome] -> d-mannose [cytosol]. mannose efflux from lysosome, no gene assigned.
- n-acetyl-beta-d-glucosaminyl-1,2-alpha-d-mannosyl-1,3-(n-acetyl-beta-d-glucosaminyl-1,2-alpha-d-mannosyl-1,6)-(n-acetyl-beta-d-glucosaminyl-1,4)-beta-d-mannosyl-1,4-n-acetyl-beta-d-glucosaminyl-r [extracellular space] -> n-acetyl-beta-d-glucosaminyl-1,2-alpha-d-mannosyl-1,3-(n-acetyl-beta-d-glucosaminyl-1,2-alpha-d-mannosyl-1,6)-(n-acetyl-beta-d-glucosaminyl-1,4)-beta-d-mannosyl-1,4-n-acetyl-beta-d-glucosaminyl-r [lysosome]. n2m2nmasn transport, extracellular to lysosome, no gene assigned.
- rtotal c [cytosol] <-> rtotal c [lysosome]. fatty acid intracellular transport, no gene assigned.
- pa6 [extracellular space] -> pa6 [lysosome]. s2l2fn2m2masn transport, extracellular to lysosome, no gene assigned.
- sphingosine cytosol [cytosol] <-> sphingosine cytosol [lysosome]. sphingosine intracellular transport, no gene assigned.
- sphingomyelin betaine [cytosol] <-> sphingomyelin betaine [lysosome]. sphingomyelin intracellular transport, no gene assigned.
- alpha-Cehc [lysosome] <-> alpha-Cehc [extracellular space]. SameRxns055, no gene assigned.
- gama-carboxyethyl-hydroxychroman [lysosome] <-> gama-carboxyethyl-hydroxychroman [extracellular space]. SameRxns057, no gene assigned.
- alpha-cehc-glucuronide [lysosome] <-> alpha-cehc-glucuronide [extracellular space]. SameRxns059, no gene assigned.
- gama-cehc-glucuronide [lysosome] <-> gama-cehc-glucuronide [extracellular space]. SameRxns061, no gene assigned.
- amp c10h12n5o7p [lysosome] <-> amp c10h12n5o7p [cytosol]. SameRxns112, no gene assigned.
- deoxyguanosine [lysosome] <-> deoxyguanosine [cytosol]. SameRxns113, no gene assigned.
- DGMP [lysosome] <-> dgmp c10h12n5o7p [cytosol]. SameRxns114, no gene assigned.
- gmp c10h12n5o8p [lysosome] <-> gmp c10h12n5o8p [cytosol]. SameRxns115, no gene assigned.
- 2-deoxyadenosine [lysosome] <-> deoxyadenosine [cytosol]. SameRxns116, no gene assigned.
- ump c9h11n2o9p [lysosome] <-> ump c9h11n2o9p [cytosol]. SameRxns119, no gene assigned.
- 2'-deoxycytidine [lysosome] <-> deoxycytidine [cytosol]. SameRxns120, no gene assigned.
- dtmp c10h13n2o8p [lysosome] <-> dtmp c10h13n2o8p [cytosol]. SameRxns121, no gene assigned.
- sulfate [cytosol] <-> sulfate [lysosome]. SameRxns130, no gene assigned.
- 5,6,7,8-tetrahydrofolate [cytosol] <-> 5,6,7,8-tetrahydrofolate [lysosome]. 5,6,7,8-Tetrahydrofolate transport, diffusion, lysosomal, no gene assigned.
- thymidine c10h14n2o5 [lysosome] <-> thymidine c10h14n2o5 [cytosol]. thymidine facilated transport from lysosome, encoded by Slc29a3.
- 5,8,11,14,17-eicosapentenoic acid [lysosome] <-> 5,8,11,14,17-eicosapentenoic acid [cytosol]. Intracellular Transport of Timnodonic Acid, no gene assigned.
- uridine [lysosome] <-> uridine [cytosol]. Uridine facilated transport from lysosome, encoded by Slc29a3.
- 1-gamma-linolenoyl-cholesterol, cholesterol-ester (18:3, delta 6, 9, 12) [cytosol] <-> 1-gamma-linolenoyl-cholesterol, cholesterol-ester (18:3, delta 6, 9, 12) [lysosome]. Intracellular Transport of 1-Gamma-Linolenoyl-Cholesterol, Cholesterol-Ester (18:3, Delta 6, 9, 12), no gene assigned.
- 1-timnodnoyl-cholesterol, cholesterol-ester (20:5, delta 5,8,11,14,17) [cytosol] <-> 1-timnodnoyl-cholesterol, cholesterol-ester (20:5, delta 5,8,11,14,17) [lysosome]. Intracellular Transport of 1-Timnodnoyl-Cholesterol, Cholesterol-Ester (20:5, Delta 5, 8, 11, 14, 17), no gene assigned.
- cholesteryl docosahexanoate, cholesterol-ester (22:6, delta 4,7,10,13,16,19) [cytosol] <-> cholesteryl docosahexanoate, cholesterol-ester (22:6, delta 4,7,10,13,16,19) [lysosome]. Intracellular Transport of Cholesteryl Docosahexanoate, Cholesterol-Ester (22:6, Delta 4, 7, 10, 13, 16, 19), no gene assigned.
- phosphate [lysosome] -> phosphate [cytosol]. Facilitated diffusion, no gene assigned.
- gamma-linolenic acid [lysosome] -> gamma-linolenic acid [endoplasmic reticulum]. Vesicular transport, no gene assigned.
- aldehydo-d-xylose [lysosome] -> aldehydo-d-xylose [cytosol]. Xylose efflux from lysosome, no gene assigned.
- dcmp c9h12n3o7p [cytosol] <-> DCMP [lysosome]. dCMP transport to lysosol, no gene assigned.
- dephospho coenzyme a [lysosome] <-> dephospho-coa [cytosol]. Transport of Dephospho Coenzyme A via Diffusion, Lysosomal, no gene assigned.
- damp c10h12n5o6p [cytosol] <-> damp(2-) [lysosome]. HMR_8491, no gene assigned.
- gd1b [cytosol] <-> gd1b [lysosome]. Transport of Gd1B, no gene assigned.
- adenosine 3',5'-bismonophosphate [lysosome] -> adenosine 3',5'-bismonophosphate [cytosol]. Adenosine 3', 5'-Bisphosphate Lysosome Transport, no gene assigned.

Genes: Slc17a5, Slc29a3, Atp6v0a4, Atp6v0b, Atp6v0c, Atp6v0e1, Atp6v0d2, Atp6v0d1, Atp6v0a1, Tcirg1, Atp6v0a2, Atp6v1d, Atp6v1f, Atp6v1e1, Atp6v1c2, Atp6v1a, Atp6v1h, Atp6v1g1, Atp6v1b2, Atp6v1g3, Atp6v1b1, Atp6v1e2, Atp6v1g2, Atp6v1c1, Hyal2, Hyal1, Hyal3, Hyal4, Cemip2, LOC100759710, LOC100759996, LOC100760289, Cemip, LOC100764094, LOC100767253, LOC103158809